Cyanoamino acid metabolism in Staphylococcus aureus subsp. aureus T0131
Subsystem of 1006543.3 (emmamglass/PATHGENN), a genome-scale metabolic model of Staphylococcus aureus subsp. aureus T0131. It holds 3 reactions and 2 genes.
The model file names no subsystems; reactions are grouped by the subsystem or pathway that their identifiers have in BiGG, VMH, KEGG or MetaCyc, so a group may be only a fragment of its pathway.
Gene identifiers with a prefix, such as suk:SAA6008_00179, appear to be sequence matches in KEGG and can belong to other species.

reaction | equation | compartment | EC | gene rule | PMID
rxn02791_c: (5-Glutamyl)-peptide:amino-acid 5-glutamyltransferase | L-3-Cyanoalanine + L-Glutamate <=> gamma-Glutamyl-beta-cyanoalanine + H2O | cytosol | 2.3.2.2 | suk:SAA6008_00179 | -
rxn15343_c: (R)-Prunasin beta-D-glucohydrolase | H2O + (R)-Prunasin <=> Mandelonitrile + ALPHA-D-GLUCOSE | cytosol | 3.2.1.118 | mfol:DXT68_14260 | -
rxn15387_c: amygdalin beta-glucosidase | (R)-Prunasin + ALPHA-D-GLUCOSE <=> (R)-Amygdalin + H2O | cytosol | 3.2.1.117 | mfol:DXT68_14260 | -

Genes: suk:SAA6008_00179, mfol:DXT68_14260